One subsystem of AGORA2 Kluyvera cryocrescens L2, a genome-scale metabolic model of Kluyvera cryocrescens L2, version 2.01: 18 reactions and 17 genes.
Reactions are grouped by the subsystem they have in other AGORA2 strains.

1. L-aspartate oxidase, EC 1.4.3.16
   L-aspartate + H2O + O2 -> Hydrogen peroxide + Ammonium + Oxaloacetate  (cytoplasm)
   Genes: KP80_RS03695

2. L-aspartate oxidase, EC 1.4.3.16
   L-aspartate + Fumarate -> H+ + Iminoaspartate + Succinate  (cytoplasm)

3. quinolinate synthase, EC 4.1.99.-
   Dihydroxyacetone phosphate + Iminoaspartate -> 2 H2O + phosphate + quinolinate(2-)  (cytoplasm)
   Genes: KP80_RS16320

4. Nicotinate-Nucleotide Diphosphorylase (Carboxylating), EC 2.4.2.19
   2 H+ + 5-Phospho-alpha-D-ribose 1-diphosphate + quinolinate(2-) -> CO2 + Nicotinate D-ribonucleotide + Diphosphate  (cytoplasm)
   Genes: KP80_RS07755

5. Nicotinate-Nucleotide Adenylyltransferase, EC 2.7.7.1, 2.7.7.18
   ATP + H+ + Nicotinate D-ribonucleotide -> Deamino-NAD+ + Diphosphate  (cytoplasm)
   Genes: KP80_RS16880

6. NAD synthase (nh3), EC 6.3.1.5, 6.3.5.1
   ATP + Deamino-NAD+ + Ammonium -> AMP + H+ + NAD+ + Diphosphate  (cytoplasm)
   Genes: KP80_RS00925

7. Nicotinate-nucleotide dimethylbenzimidazole phosphoribosyltransferase, EC 2.4.2.21
   5,6-Dimethylbenzimidazole + Nicotinate D-ribonucleotide -> N1-(5-Phospho-alpha-D-ribosyl)-5,6-dimethylbenzimidazole + H+ + Nicotinate  (cytoplasm)
   Genes: KP80_RS19440

8. NAPRTase, EC 2.4.2.11
   H+ + Nicotinate + 5-Phospho-alpha-D-ribose 1-diphosphate -> Nicotinate D-ribonucleotide + Diphosphate  (cytoplasm)
   Genes: KP80_RS12900

9. Nicotinate D-Ribonucleotide Phosphohydrolase, EC 3.1.3.-, 3.1.3.5
   H2O + Nicotinate D-ribonucleotide -> Nicotinate D-ribonucleoside + phosphate  (cytoplasm)
   Genes: KP80_RS07045 or KP80_RS11660

10. nucleotide phosphatase, EC 2.4.2.1
   H+ + Nicotinate + alpha-D-Ribose 1-phosphate <-> Nicotinate D-ribonucleoside + phosphate  (cytoplasm)
   Genes: KP80_RS16020 or KP80_RS08400

11. L-aspartate oxidase, EC 1.4.3.16
   L-aspartate + O2 -> Hydrogen peroxide + H+ + Iminoaspartate  (cytoplasm)
   Genes: KP80_RS03695

12. NAD Kinase, EC 2.7.1.23
   ATP + NAD+ -> ADP + H+ + NADP+  (cytoplasm)
   Genes: KP80_RS15400

13. NAD kinase (dTTP), EC 2.7.1.23
   dTTP + NAD+ -> dTDP + H+ + NADP+  (cytoplasm)
   Genes: KP80_RS15400

14. nicotinamide-nucleotide adenylyltransferase, EC 2.7.7.1, 2.7.7.18
   ATP + H+ + NMN -> NAD+ + Diphosphate  (cytoplasm)
   Genes: KP80_RS08375

15. NMN phosphatase, EC 3.1.3.2
   ADP + H+ + NMN -> ATP + N-Ribosylnicotinamide  (cytoplasm)
   Genes: KP80_RS08375

16. Purine-Nucleoside Phosphorylase, EC 2.4.2.-, 2.4.2.1
   phosphate + N-Ribosylnicotinamide <-> H+ + Nicotinamide + alpha-D-Ribose 1-phosphate  (cytoplasm)
   Genes: KP80_RS08400 or KP80_RS16020

17. nicotinamidase, EC 3.5.1.19
   H2O + Nicotinamide -> Nicotinate + Ammonium  (cytoplasm)
   Genes: KP80_RS01060

18. NAD(P) transhydrogenase (B-specific), EC 1.6.1.1
   NAD+ + NADPH <-> NADH + NADP+  (cytoplasm)
   Genes: KP80_RS21895 or KP80_RS09460 or KP80_RS09455

Genes: KP80_RS03695, KP80_RS15400, KP80_RS00925, KP80_RS12900, KP80_RS08375, KP80_RS01060, KP80_RS16880, KP80_RS19440, KP80_RS07755, KP80_RS16020, KP80_RS08400, KP80_RS07045, KP80_RS11660, KP80_RS16320, KP80_RS21895, KP80_RS09460, KP80_RS09455

Subsystem: NAD metabolism